Biosynthesis of secondary metabolites - Streptococcus agalactiae 09mas018883 (part 2 of 2)
KEGG pathway sagm01110
Organism: Streptococcus agalactiae 09mas018883 (Prokaryotes > Bacteria > Bacilli > Streptococcus)
The steps and any description are KEGG's general ones. This genome's genes are matched to them by orthology.

Further reactions
L-Homocysteine <=> L-Methionine. 5-Methyltetrahydrofolate + L-Homocysteine <=> Tetrahydrofolate + L-Methionine (R00946, EC 2.1.1.13). Catalysed by methionine synthase / methylenetetrahydrofolate reductase (NADH): BSA_20370.
2-Oxo-5-methylthiopentanoic acid <=> Homomethionine. 2-Oxo-5-methylthiopentanoic acid + L-Amino acid <=> Homomethionine + 2-Oxo acid (R08622, EC 2.6.1.-). Catalysed by branched-chain amino acid aminotransferase: BSA_12300.
L-Homocysteine <=> L-Methionine. 5-Methyltetrahydropteroyltri-L-glutamate + L-Homocysteine <=> Tetrahydropteroyltri-L-glutamate + L-Methionine (R04405, EC 2.1.1.14). Catalysed by 5-methyltetrahydropteroyltriglutamate--homocysteine methyltransferase: BSA_20380.
L-Homocysteine <=> L-Methionine. S-Methyl-L-methionine + L-Homocysteine <=> 2 L-Methionine (R11063, EC 2.1.1.10). Catalysed by homocysteine S-methyltransferase: BSA_13840.
D-Glycerate <=> 2-Phospho-D-glycerate. D-Glycerate + ATP <=> 2-Phospho-D-glycerate + ADP (R08572, EC 2.7.1.165). Catalysed by glycerate 2-kinase: BSA_8820.
2-Phospho-D-glycerate <=> Phosphoenolpyruvate. 2-Phospho-D-glycerate <=> Phosphoenolpyruvate + H2O (R00658, EC 4.2.1.11). Catalysed by enolase 1/2/3: BSA_6500.
2-Phospho-D-glycerate <=> 3-Phospho-D-glycerate (R01518, EC 5.4.2.11). Catalysed by 2,3-bisphosphoglycerate-dependent phosphoglycerate mutase: BSA_8530.
Ammonia <=> Carbamoyl phosphate. ATP + Ammonia + HCO3- <=> ADP + Carbamoyl phosphate + H2O (R00150, EC 2.7.2.2). Catalysed by carbamate kinase: BSA_21150, BSA_21790.
Ammonia <=> L-Glutamine. L-Glutamine + H2O <=> L-Glutamate + Ammonia (R00256, EC 6.3.5.5). Catalysed by carbamoyl-phosphate synthase large subunit: BSA_11160, BSA_14430; carbamoyl-phosphate synthase small subunit: BSA_11170, BSA_14440.
L-Proline <=> (S)-1-Pyrroline-5-carboxylate. L-Proline + NAD+ <=> (S)-1-Pyrroline-5-carboxylate + NADH + H+ (R01248, EC 1.5.1.2). Catalysed by pyrroline-5-carboxylate reductase: BSA_2340.
L-Proline <=> (S)-1-Pyrroline-5-carboxylate. L-Proline + NADP+ <=> (S)-1-Pyrroline-5-carboxylate + NADPH + H+ (R01251, EC 1.5.1.2). Catalysed by pyrroline-5-carboxylate reductase: BSA_2340.
ATP + Glycerol <=> ADP + sn-Glycerol 3-phosphate (R00847, EC 2.7.1.30). Catalysed by glycerol kinase: BSA_3490.
Links Glycerol and Glycerone. Glycerol + NAD+ <=> Glycerone + NADH + H+ (R01034, EC 1.1.1.6). Catalysed by glycerol dehydrogenase: BSA_4080.
Phosphatidate <=> CDP-diacylglycerol. CTP + Phosphatidate <=> Diphosphate + CDP-diacylglycerol (R01799, EC 2.7.7.41). Catalysed by phosphatidate cytidylyltransferase: BSA_19320.
Phosphatidate <=> 1-Acyl-sn-glycerol 3-phosphate. Phosphatidate + CoA <=> 1-Acyl-sn-glycerol 3-phosphate + Acyl-CoA (R02241, EC 2.3.1.51). Catalysed by 1-acyl-sn-glycerol-3-phosphate acyltransferase: BSA_8690.
1,2-Diacyl-sn-glycerol <=> Phosphatidate. ATP + 1,2-Diacyl-sn-glycerol <=> ADP + Phosphatidate (R02240, EC 2.7.1.107). Catalysed by diacylglycerol kinase (ATP): BSA_9390.
ADP <=> ATP. ATP + NDP <=> ADP + Nucleoside triphosphate (R00331, EC 2.7.4.6). Catalysed by nucleoside-diphosphate kinase: BSA_9870.
L-Glutamate 5-semialdehyde <=> L-Glutamyl 5-phosphate. L-Glutamate 5-semialdehyde + Orthophosphate + NADP+ <=> L-Glutamyl 5-phosphate + NADPH + H+ (R03313, EC 1.2.1.41). Catalysed by glutamate-5-semialdehyde dehydrogenase: BSA_3600.
sn-Glycerol 3-phosphate <=> Glycerone phosphate. sn-Glycerol 3-phosphate + NAD+ <=> Glycerone phosphate + NADH + H+ (R00842, EC 1.1.1.94). Catalysed by glycerol-3-phosphate dehydrogenase (NAD(P)+): BSA_4870.
sn-Glycerol 3-phosphate <=> Glycerone phosphate. sn-Glycerol 3-phosphate + NADP+ <=> Glycerone phosphate + NADPH + H+ (R00844, EC 1.1.1.94). Catalysed by glycerol-3-phosphate dehydrogenase (NAD(P)+): BSA_4870.
sn-Glycerol 3-phosphate <=> Glycerone phosphate. sn-Glycerol 3-phosphate + Oxygen <=> Glycerone phosphate + Hydrogen peroxide (R00846, EC 1.1.3.21). Catalysed by alpha-glycerophosphate oxidase: BSA_3500.
sn-Glycerol 3-phosphate <=> 1-Acyl-sn-glycerol 3-phosphate. Acyl phosphate + sn-Glycerol 3-phosphate <=> 1-Acyl-sn-glycerol 3-phosphate + Orthophosphate (R12241, EC 2.3.1.275). Catalysed by acyl phosphate:glycerol-3-phosphate acyltransferase: BSA_12330.
D-Ribulose 5-phosphate <=> D-Xylulose 5-phosphate (R01529, EC 5.1.3.1). Catalysed by ribulose-phosphate 3-epimerase: BSA_18470.
D-Fructose 6-phosphate <=> D-Fructose 1,6-bisphosphate. ATP + D-Fructose 6-phosphate <=> ADP + D-Fructose 1,6-bisphosphate (R00756, EC 2.7.1.11). Catalysed by 6-phosphofructokinase 1: BSA_10010.
D-Fructose 1,6-bisphosphate <=> Glycerone phosphate + D-Glyceraldehyde 3-phosphate (R01068, EC 4.1.2.13). Catalysed by fructose-bisphosphate aldolase, class II: BSA_1790.
D-Glyceraldehyde 3-phosphate <=> Glycerone phosphate (R01015, EC 5.3.1.1). Catalysed by triosephosphate isomerase (TIM): BSA_8520.
D-Glyceraldehyde 3-phosphate <=> 3-Phospho-D-glyceroyl phosphate. D-Glyceraldehyde 3-phosphate + Orthophosphate + NAD+ <=> 3-Phospho-D-glyceroyl phosphate + NADH + H+ (R01061, EC 1.2.1.12). Catalysed by glyceraldehyde 3-phosphate dehydrogenase (phosphorylating): BSA_18390.
D-Glyceraldehyde 3-phosphate + D-Fructose 6-phosphate <=> D-Erythrose 4-phosphate + D-Xylulose 5-phosphate. D-Fructose 6-phosphate + D-Glyceraldehyde 3-phosphate <=> D-Erythrose 4-phosphate + D-Xylulose 5-phosphate (R01067, EC 2.2.1.1). Catalysed by transketolase: BSA_18030, BSA_2570, BSA_2580, BSA_3540.
D-Glyceraldehyde 3-phosphate + Sedoheptulose 7-phosphate <=> D-Xylulose 5-phosphate + D-Ribose 5-phosphate. Sedoheptulose 7-phosphate + D-Glyceraldehyde 3-phosphate <=> D-Ribose 5-phosphate + D-Xylulose 5-phosphate (R01641, EC 2.2.1.1). Catalysed by transketolase: BSA_18030, BSA_2570, BSA_2580, BSA_3540.
D-Ribose 5-phosphate <=> 5-Phospho-alpha-D-ribose 1-diphosphate. ATP + D-Ribose 5-phosphate <=> AMP + 5-Phospho-alpha-D-ribose 1-diphosphate (R01049, EC 2.7.6.1). Catalysed by ribose-phosphate pyrophosphokinase: BSA_11660, BSA_510.
D-Ribose 5-phosphate <=> D-Ribulose 5-phosphate (R01056, EC 5.3.1.6). Catalysed by ribose 5-phosphate isomerase A: BSA_12620.
D-Glyceraldehyde 3-phosphate + Sedoheptulose 7-phosphate <=> D-Erythrose 4-phosphate + D-Fructose 6-phosphate. Sedoheptulose 7-phosphate + D-Glyceraldehyde 3-phosphate <=> D-Erythrose 4-phosphate + D-Fructose 6-phosphate (R08575, EC 2.2.1.2). Catalysed by transaldolase: BSA_18040, BSA_18800.
D-Fructose 6-phosphate <=> D-Fructose 1,6-bisphosphate. D-Fructose 1,6-bisphosphate + H2O <=> D-Fructose 6-phosphate + Orthophosphate (R00762, EC 3.1.3.11). Catalysed by fructose-1,6-bisphosphatase III: BSA_6040.
2-Oxoadipate <=> Glutaryl-CoA. 2-Oxoadipate + CoA + NAD+ <=> Glutaryl-CoA + CO2 + NADH + H+ (R01933, EC 1.2.1.-). Catalysed by dihydrolipoyl dehydrogenase: BSA_9690.
Deacetylcephalosporin C <=> Cephalosporin C. Cephalosporin C + H2O <=> Deacetylcephalosporin C + Acetate (R03062, EC 3.1.1.41). Catalysed by cephalosporin-C deacetylase: BSA_740.
L-Arginine <=> L-Citrulline. L-Arginine + H2O <=> L-Citrulline + Ammonia (R00552, EC 3.5.3.6). Catalysed by arginine deiminase: BSA_21750.
D-Glucose 1-phosphate <=> alpha-D-Glucose 6-phosphate (R00959, EC 5.4.2.2). Catalysed by phosphoglucomutase: BSA_11390, BSA_5810.
alpha-D-Glucose 6-phosphate <=> beta-D-Glucose 6-phosphate (R02739, EC 5.3.1.9). Catalysed by glucose-6-phosphate isomerase: BSA_4820.
alpha-D-Glucose 6-phosphate <=> beta-D-Fructose 6-phosphate (R02740, EC 5.3.1.9). Catalysed by glucose-6-phosphate isomerase: BSA_4820.
alpha-D-Glucose 6-phosphate <=> D-Fructose 6-phosphate (R13199, EC 5.3.1.9). Catalysed by glucose-6-phosphate isomerase: BSA_4820.
D-Glucose 1-phosphate <=> D-Glucose 6-phosphate (R08639, EC 5.4.2.2). Catalysed by phosphoglucomutase: BSA_11390, BSA_5810.
D-Glucose 6-phosphate <=> D-Glucose. ATP + D-Glucose <=> ADP + D-Glucose 6-phosphate (R00299, EC 2.7.1.2). Catalysed by glucokinase: BSA_5610.
D-Glucose 6-phosphate <=> D-Fructose 6-phosphate (R00771, EC 5.3.1.9). Catalysed by glucose-6-phosphate isomerase: BSA_4820.
1D-myo-Inositol 3-phosphate <=> myo-Inositol. 1D-myo-Inositol 3-phosphate + H2O <=> myo-Inositol + Orthophosphate (R01187, EC 3.1.3.25). Catalysed by myo-inositol-1(or 4)-monophosphatase: BSA_10640.
Starch <=> D-Glucose 1-phosphate. Starch + Orthophosphate <=> Amylose + D-Glucose 1-phosphate (R02111, EC 2.4.1.1). Catalysed by glycogen phosphorylase: BSA_15190; 4-alpha-glucanotransferase: BSA_15200; pullulanase: BSA_9400.
Starch <=> Maltose + Dextrin. Starch <=> Dextrin + Maltose (R02112, EC 3.2.1.1). Catalysed by alpha-amylase: BSA_7980.
Maltodextrin <=> Maltose. Maltodextrin + H2O <=> Maltose (R11262, EC 3.2.1.1). Catalysed by alpha-amylase: BSA_7980.
L-Threonine <=> Glycine. L-Threonine <=> Glycine + Acetaldehyde (R00751, EC 4.1.2.48). Catalysed by threonine aldolase: BSA_18270.
Penicillin <=> Penicilloic acid. Penicillin + H2O <=> Penicilloic acid (R06363, EC 3.5.2.6). Catalysed by beta-lactamase class A: BSA_8840.
Aminofructose 6-phosphate <=> Iminoerythrose 4-phosphate. Aminofructose 6-phosphate + D-Ribose 5-phosphate <=> Iminoerythrose 4-phosphate + Sedoheptulose 7-phosphate (R06590, EC 2.2.1.1). Catalysed by transketolase: BSA_18030, BSA_2570, BSA_2580, BSA_3540.
AMP <=> ADP. ATP + AMP <=> 2 ADP (R00127, EC 2.7.4.3). Catalysed by adenylate kinase: BSA_1120.
IMP <=> 1-(5'-Phosphoribosyl)-5-formamido-4-imidazolecarboxamide. IMP + H2O <=> 1-(5'-Phosphoribosyl)-5-formamido-4-imidazolecarboxamide (R01127, EC 3.5.4.10). Catalysed by phosphoribosylaminoimidazolecarboxamide formyltransferase / IMP cyclohydrolase: BSA_630.
IMP <=> Xanthosine 5'-phosphate. IMP + NAD+ + H2O <=> Xanthosine 5'-phosphate + NADH + H+ (R01130, EC 1.1.1.205). Catalysed by IMP dehydrogenase: BSA_21710.
Xanthosine 5'-phosphate <=> Xanthine. Xanthosine 5'-phosphate + Diphosphate <=> Xanthine + 5-Phospho-alpha-D-ribose 1-diphosphate (R02142, EC 2.4.2.22, 2.4.2.8). Catalysed by hypoxanthine phosphoribosyltransferase: BSA_140; xanthine phosphoribosyltransferase: BSA_11550.
Xanthosine 5'-phosphate <=> Xanthosine. Xanthosine 5'-phosphate + H2O <=> Xanthosine + Orthophosphate (R02719, EC 3.1.3.5). Catalysed by 5'-nucleotidase: BSA_14120.
Xanthosine <=> Xanthine. Xanthosine + Orthophosphate <=> Xanthine + alpha-D-Ribose 1-phosphate (R02297, EC 2.4.2.1). Catalysed by purine-nucleoside phosphorylase: Purine nucleoside phosphorylase (BSA_12590); purine-nucleoside phosphorylase: BSA_12570.
L-Asparagine <=> L-Aspartate. ATP + L-Aspartate + Ammonia <=> AMP + Diphosphate + L-Asparagine (R00483, EC 6.3.1.1). Catalysed by aspartate--ammonia ligase: BSA_5400.
L-Asparagine <=> L-Aspartate. L-Asparagine + H2O <=> L-Aspartate + Ammonia (R00485, EC 3.5.1.1). Catalysed by L-asparaginase: BSA_17370.
(S)-Lactate <=> Pyruvate. (S)-Lactate + NAD+ <=> Pyruvate + NADH + H+ (R00703, EC 1.1.1.27). Catalysed by L-lactate dehydrogenase: BSA_10190, BSA_1800.
Ethanol <=> Acetaldehyde. Ethanol + NAD+ <=> Acetaldehyde + NADH + H+ (R00754, EC 1.1.1.1). Catalysed by acetaldehyde dehydrogenase / alcohol dehydrogenase: Alcohol dehydrogenase (BSA_860); alcohol dehydrogenase, propanol-preferring: BSA_870.
5-Phosphoribosylamine <=> 5-Phospho-alpha-D-ribose 1-diphosphate. 5-Phosphoribosylamine + Diphosphate + L-Glutamate <=> L-Glutamine + 5-Phospho-alpha-D-ribose 1-diphosphate + H2O (R01072, EC 2.4.2.14). Catalysed by amidophosphoribosyltransferase: BSA_590.
L-Leucine <=> 4-Methyl-2-oxopentanoate. L-Leucine + 2-Oxoglutarate <=> 4-Methyl-2-oxopentanoate + L-Glutamate (R01090, EC 2.6.1.42). Catalysed by branched-chain amino acid aminotransferase: BSA_12300.
beta-D-Glucose <=> beta-D-Glucose 6-phosphate. ATP + beta-D-Glucose <=> ADP + beta-D-Glucose 6-phosphate (R01600, EC 2.7.1.2). Catalysed by glucokinase: BSA_5610.
Apo-[acyl-carrier protein] <=> Acyl-carrier protein. CoA + Apo-[acyl-carrier protein] <=> Adenosine 3',5'-bisphosphate + Acyl-carrier protein (R01625, EC 2.7.8.7). Catalysed by holo-[acyl-carrier protein] synthase: BSA_17430.
alpha-D-Glucose <=> alpha-D-Glucose 6-phosphate. ATP + alpha-D-Glucose <=> ADP + alpha-D-Glucose 6-phosphate (R01786, EC 2.7.1.2). Catalysed by glucokinase: BSA_5610.
(S)-3-Hydroxybutanoyl-CoA <=> Acetoacetyl-CoA. (S)-3-Hydroxybutanoyl-CoA + NAD+ <=> Acetoacetyl-CoA + NADH + H+ (R01975, EC 1.1.1.35). Catalysed by 3-hydroxyacyl-CoA dehydrogenase: 3-hydroxybutyryl-CoA dehydrogenase (BSA_17310).
Bilirubin beta-diglucuronide <=> D-Urobilinogen. Bilirubin beta-diglucuronide + 2 H2O + 3 Reduced acceptor <=> D-Urobilinogen + 2 D-Glucuronate + 3 Acceptor (R04979, EC 3.2.1.31). Catalysed by beta-glucuronidase: BSA_7880.
(R,R)-Butane-2,3-diol <=> (R)-Acetoin. (R,R)-Butane-2,3-diol + NAD+ <=> (R)-Acetoin + NADH + H+ (R02946, EC 1.1.1.4). Catalysed by meso-butanediol dehydrogenase / (S,S)-butanediol dehydrogenase / diacetyl reductase: BSA_6110.
(S,S)-Butane-2,3-diol <=> (S)-Acetoin. (S,S)-Butane-2,3-diol + NAD+ <=> (S)-Acetoin + NADH + H+ (R03707, EC 1.1.1.76). Catalysed by meso-butanediol dehydrogenase / (S,S)-butanediol dehydrogenase / diacetyl reductase: BSA_6110.
5-Phosphoribosylamine <=> 5'-Phosphoribosylglycinamide. ATP + 5-Phosphoribosylamine + Glycine <=> ADP + Orthophosphate + 5'-Phosphoribosylglycinamide (R04144, EC 6.3.4.13). Catalysed by phosphoribosylamine---glycine ligase: BSA_760.
5'-Phosphoribosylglycinamide <=> 5'-Phosphoribosyl-N-formylglycinamide. 10-Formyltetrahydrofolate + 5'-Phosphoribosylglycinamide <=> Tetrahydrofolate + 5'-Phosphoribosyl-N-formylglycinamide (R04325, EC 2.1.2.2). Catalysed by phosphoribosylglycinamide formyltransferase 1: BSA_610.
5'-Phosphoribosyl-N-formylglycinamide <=> 2-(Formamido)-N1-(5'-phosphoribosyl)acetamidine. ATP + 5'-Phosphoribosyl-N-formylglycinamide + L-Glutamine + H2O <=> ADP + Orthophosphate + 2-(Formamido)-N1-(5'-phosphoribosyl)acetamidine + L-Glutamate (R04463, EC 6.3.5.3). Catalysed by phosphoribosylformylglycinamidine synthase: BSA_580.
2-(Formamido)-N1-(5'-phosphoribosyl)acetamidine <=> Aminoimidazole ribotide. ATP + 2-(Formamido)-N1-(5'-phosphoribosyl)acetamidine <=> ADP + Orthophosphate + Aminoimidazole ribotide (R04208, EC 6.3.3.1). Catalysed by phosphoribosylformylglycinamidine cyclo-ligase: BSA_600.
Aminoimidazole ribotide <=> 5-Carboxyamino-1-(5-phospho-D-ribosyl)imidazole. ATP + Aminoimidazole ribotide + HCO3- <=> ADP + Orthophosphate + 5-Carboxyamino-1-(5-phospho-D-ribosyl)imidazole (R07404, EC 6.3.4.18). Catalysed by 5-(carboxyamino)imidazole ribonucleotide synthase: BSA_780.
5-Carboxyamino-1-(5-phospho-D-ribosyl)imidazole <=> 1-(5-Phospho-D-ribosyl)-5-amino-4-imidazolecarboxylate (R07405, EC 5.4.99.18). Catalysed by 5-(carboxyamino)imidazole ribonucleotide mutase: BSA_770.
1-(5-Phospho-D-ribosyl)-5-amino-4-imidazolecarboxylate <=> 1-(5'-Phosphoribosyl)-5-amino-4-(N-succinocarboxamide)-imidazole. ATP + 1-(5-Phospho-D-ribosyl)-5-amino-4-imidazolecarboxylate + L-Aspartate <=> ADP + Orthophosphate + 1-(5'-Phosphoribosyl)-5-amino-4-(N-succinocarboxamide)-imidazole (R04591, EC 6.3.2.6). Catalysed by phosphoribosylaminoimidazole-succinocarboxamide synthase: BSA_570.
1-(5'-Phosphoribosyl)-5-amino-4-(N-succinocarboxamide)-imidazole <=> 1-(5'-Phosphoribosyl)-5-amino-4-imidazolecarboxamide. 1-(5'-Phosphoribosyl)-5-amino-4-(N-succinocarboxamide)-imidazole <=> Fumarate + 1-(5'-Phosphoribosyl)-5-amino-4-imidazolecarboxamide (R04559, EC 4.3.2.2). Catalysed by adenylosuccinate lyase: BSA_800.
1-(5'-Phosphoribosyl)-5-amino-4-imidazolecarboxamide <=> 1-(5'-Phosphoribosyl)-5-formamido-4-imidazolecarboxamide. 10-Formyltetrahydrofolate + 1-(5'-Phosphoribosyl)-5-amino-4-imidazolecarboxamide <=> Tetrahydrofolate + 1-(5'-Phosphoribosyl)-5-formamido-4-imidazolecarboxamide (R04560, EC 2.1.2.3). Catalysed by phosphoribosylaminoimidazolecarboxamide formyltransferase / IMP cyclohydrolase: BSA_630.
(2S,3S)-3-Hydroxy-2-methylbutanoyl-CoA <=> 2-Methylacetoacetyl-CoA. (2S,3S)-3-Hydroxy-2-methylbutanoyl-CoA + NAD+ <=> 2-Methylacetoacetyl-CoA + NADH + H+ (R04203, EC 1.1.1.35). Catalysed by 3-hydroxyacyl-CoA dehydrogenase: 3-hydroxybutyryl-CoA dehydrogenase.
N6-Acetyl-LL-2,6-diaminoheptanedioate <=> N-Acetyl-L-2-amino-6-oxopimelate. N6-Acetyl-LL-2,6-diaminoheptanedioate + 2-Oxoglutarate <=> N-Acetyl-L-2-amino-6-oxopimelate + L-Glutamate (R04467, EC 2.6.1.-). Catalysed by aminotransferase: BSA_520.
meso-2,3-Butanediol <=> (R)-Acetoin. meso-2,3-Butanediol + NAD+ <=> (R)-Acetoin + NADH + H+ (R10505, EC 1.1.1.-). Catalysed by meso-butanediol dehydrogenase / (S,S)-butanediol dehydrogenase / diacetyl reductase: BSA_6110.
Links Sinigrin and Sinigrin-6-phosphate. Sinigrin + Protein N(pi)-phospho-L-histidine <=> Sinigrin-6-phosphate + Protein histidine (R13791, EC 2.7.1.-). Catalysed by beta-glucoside PTS system EIICBA component: BSA_3580, BSA_8790.
UDP-glucose <=> D-Glucose 1-phosphate. UTP + D-Glucose 1-phosphate <=> Diphosphate + UDP-glucose (R00289, EC 2.7.7.9). Catalysed by UTP--glucose-1-phosphate uridylyltransferase: BSA_4860.
D-Fructose <=> D-Fructose 6-phosphate. ATP + D-Fructose <=> ADP + D-Fructose 6-phosphate (R00760, EC 2.7.1.4). Catalysed by fructokinase: BSA_17470.
Sucrose <=> D-Fructose. Sucrose + H2O <=> D-Fructose + D-Glucose (R00801, EC 3.2.1.26). Catalysed by beta-fructofuranosidase: BSA_17490.
Enzyme N6-(dihydrolipoyl)lysine + NAD+ <=> Enzyme N6-(lipoyl)lysine + NADH + H+ (R07618, EC 1.8.1.4). Catalysed by dihydrolipoyl dehydrogenase: BSA_9690.
Sinigrin-6-phosphate + H2O <=> Allyl isothiocyanate + Sulfate + D-Glucose 6-phosphate (R13792, EC 3.2.1.86). Catalysed by 6-phospho-beta-glucosidase: BSA_11720, BSA_8800.

Other genes on the map
BSA_17280: Pyruvate,phosphate dikinase [K01006; EC 2.7.9.1]
BSA_550: Phosphate:acyl-ACP acyltransferase PlsX [K03621; EC 2.3.1.274]

Modules complete in this genome
Cysteine biosynthesis, serine => cysteine (M00021)
Riboflavin biosynthesis, plants and bacteria, GTP => riboflavin/FMN/FAD (M00125)
C10-C20 isoprenoid biosynthesis, bacteria (M00364)
Threonine biosynthesis, aspartate => homoserine => threonine (M00018)
dTDP-L-Rha biosynthesis, Glc-1P => dTDP-L-Rha (M00793)
